Sulfur cycle - Haemophilus influenzae Rd KW20 (serotype d)
KEGG pathway hin01320
Organism: Haemophilus influenzae Rd KW20 (serotype d) (Prokaryotes > Bacteria > other Gammaproteobacteria > Haemophilus)
Derived from the reference map by orthology, which does not show that the pathway is active here.
Class: Pathway map

Sulfur is one of the six most common chemical elements CHNOPS that constitute living organisms. This map shows a biogeochemical cycle of sulfur compounds and how different microorganisms are responsible for chemical transformations under different environments including atmospheric, hydrospheric and lithospheric environments. Details of chemical reactions and responsible enzymes are shown in map00920 for Sulfur metabolism. Here chemical transformations are represented by KEGG modules, including sulfur reduction from elemental sulfur to hydrogen sulfide by sulfur-reducing bacteria and archaea, sulfide oxidation from hydrogen sulfide to elemental sulfur by sulfur-oxidizing phototrophs, sulfur oxidataion from thiosulfate to sulfate by sulfur-oxidizing chemotrophs, dissimilatory sulfate reduction by sulfate-reducing bacteria and archaea, and assimilatory sulfate reduction by both prokaryotes and eukaryotes excluding animals.

## Reactions
  Hydrogen sulfide => L-Cysteine. O-Acetyl-L-serine + Hydrogen sulfide <=> L-Cysteine + Acetate (R00897, EC 2.5.1.47). Catalysed by cysteine synthase: HI_1103.

## Modules complete in this genome
  Cysteine biosynthesis, serine => cysteine (M00021)
